Histidine Biosynthesis in Shewanella oneidensis
Subsystem of Shewanella_oneidensis_MR-1_SEED_model (yw595/SEED), a genome-scale metabolic model of Shewanella oneidensis. It holds 9 reactions and 7 genes.

reaction | equation | compartment | EC | gene rule | PMID
rxn02160: L-Histidinol-phosphate phosphohydrolase | H2O + L-histidinol-phosphate → Phosphate + H+ + L-Histidinol | cytosol | 3.1.3.15 | peg.1985 | -
rxn02159: L-Histidinol:NAD+ oxidoreductase | NAD + L-Histidinol ⇌ NADH + H+ + L-Histidinal | cytosol | 1.1.1.23 | peg.1987 | -
rxn00863: L-Histidinal:NAD+ oxidoreductase | H2O + NAD + L-Histidinal ⇌ NADH + 2 H+ + L-Histidine | cytosol | 1.1.1.23 | peg.1987 | -
rxn02320: 5-Amino-2-oxopentanoate:2-oxoglutarate aminotransferase | 2-Oxoglutarate + L-histidinol-phosphate ⇌ L-Glutamate + imidazole acetol-phosphate | cytosol | 2.6.1.9 | peg.1986 | -
rxn00789: 1-(5-Phospho-D-ribosyl)-ATP:pyrophosphate phosphoribosyl-transferase | ATP + PRPP → PPi + Phosphoribosyl-ATP | cytosol | 2.4.2.17 | peg.1988 | -
rxn02834: Phosphoribosyl-ATP pyrophosphohydrolase | H2O + Phosphoribosyl-ATP → PPi + Phosphoribosyl-AMP | cytosol | 3.6.1.31 | peg.1981 | -
rxn02835: 1-(5-phospho-D-ribosyl)-AMP 1,6-hydrolase | H2O + Phosphoribosyl-AMP ⇌ phosphoribosylformiminoaicar-phosphate | cytosol | 3.5.4.19 | peg.1981 | -
rxn03135: Imidazole-glycerol-3-phosphate synthase | L-Glutamine + phosphoribulosylformimino-AICAR-phosphate → L-Glutamate + H+ + D-erythro-imidazol-glycerol-phosphate + AICAR | cytosol | 2.4.2.-, 4.1.3.-, 4.3.2.10 | peg.1982 and peg.1984 | -
rxn02473: D-erythro-1-(Imidazol-4-yl)glycerol 3-phosphate hydro-lyase | D-erythro-imidazol-glycerol-phosphate → H2O + imidazole acetol-phosphate | cytosol | 4.2.1.19 | peg.1985 | -

Genes: peg.1985, peg.1987, peg.1981, peg.1986, peg.1988, peg.1982, peg.1984